L-homocysteine biosynthesis in an organism or community that the file does not name
Subsystem of C_beijerinckii_13821 (DriesClose/Validation-PaRMMoSaHN), a genome-scale metabolic model of an organism or community that the file does not name. It holds 4 reactions and 9 genes.

reaction | equation | compartment | EC | gene rule | PMID
rxn01303_c0: Acetyl-CoA:L-homoserine O-acetyltransferase | Acetyl-CoA + L-Homoserine => CoA + O-Acetyl-L-homoserine | cytosol | 2.3.1.31 | EGBHEG_20090 | -
rxn00453_c0: O-acetyl-L-homoserine:methanethiol 3-amino-3-carboxypropyltransferase | MTTL + O-Acetyl-L-homoserine => H+ + L-Methionine + Acetate | cytosol | 2.5.1.49 | EGBHEG_14115 or EGBHEG_16955 or EGBHEG_23870 or EGBHEG_23875 or EGBHEG_25975 | -
rxn00952_c0: O-acetyl-L-homoserine:hydrogen sulfide S-(3-amino-3-carboxypropyl)transferase | O-Acetyl-L-homoserine + H2S => Acetate + Homocysteine | cytosol | 2.5.1.49 | EGBHEG_14115 or EGBHEG_16955 or EGBHEG_23870 or EGBHEG_23875 or EGBHEG_25975 | -
rxn05733_c0: O3-acetyl-L-serine:thiosulfate 2-amino-2-carboxyethyltransferase (reducing, L-cysteine-forming) | O-Acetyl-L-serine + H2S2O3 + trdrd => H+ + Acetate + L-Cysteine + Sulfite + trdox | cytosol | 2.5.1.49 | EGBHEG_09460 or EGBHEG_14115 or EGBHEG_16955 or EGBHEG_23870 or EGBHEG_23875 or EGBHEG_25830 or EGBHEG_25975 or EGBHEG_25980 | -

Genes: EGBHEG_14115, EGBHEG_16955, EGBHEG_23870, EGBHEG_23875, EGBHEG_25975, EGBHEG_20090, EGBHEG_09460, EGBHEG_25830, EGBHEG_25980